Degradation of aromatic compounds - Streptomyces formicae
KEGG pathway sfk01220
Organism: Streptomyces formicae (Prokaryotes > Bacteria > Actinomycetota > Streptomyces)
Derived from the reference map by orthology, which does not show that the pathway is active here.
Class: Pathway map

[Reactions]
  Catechol => 2-Hydroxymuconate semialdehyde. Catechol + Oxygen <=> 2-Hydroxymuconate semialdehyde (R00816, EC 1.13.11.2). Catalysed by catechol 2,3-dioxygenase: KY5_7348c.
  2-Hydroxymuconate <=> gamma-Oxalocrotonate (R03966, EC 5.3.2.6). Catalysed by 4-oxalocrotonate tautomerase: KY5_6511, KY5_7332c.
  Acetaldehyde => Acetyl-CoA. Acetaldehyde + CoA + NAD+ <=> Acetyl-CoA + NADH + H+ (R00228, EC 1.2.1.10). Catalysed by acetaldehyde dehydrogenase / alcohol dehydrogenase: KY5_1622c.
  4-Methylcatechol => 2-Hydroxy-5-methyl-cis,cis-muconic semialdehyde. 4-Methylcatechol + Oxygen <=> 2-Hydroxy-5-methyl-cis,cis-muconic semialdehyde (R05295, EC 1.13.11.2). Catalysed by catechol 2,3-dioxygenase: KY5_7348c.
  2-Hydroxy-5-methyl-cis,cis-muconate <=> 2-Oxo-5-methyl-cis-muconate (R05389, EC 5.3.2.6). Catalysed by 4-oxalocrotonate tautomerase: KY5_6511, KY5_7332c.
  trans-Cinnamate => cis-3-(3-Carboxyethenyl)-3,5-cyclohexadiene-1,2-diol. trans-Cinnamate + Oxygen + NADH + H+ <=> cis-3-(3-Carboxyethenyl)-3,5-cyclohexadiene-1,2-diol + NAD+ (R06783, EC 1.14.12.19). Catalysed by 3-phenylpropionate/trans-cinnamate dioxygenase ferredoxin reductase component: KY5_2089c, KY5_2526c, KY5_2586c, KY5_7632c; 3-phenylpropionate/trans-cinnamate dioxygenase ferredoxin component: KY5_1137c, KY5_1844c, KY5_2348c.
  trans-3-Hydroxycinnamate => trans-2,3-Dihydroxycinnamate. trans-3-Hydroxycinnamate + Oxygen + NADH + H+ <=> trans-2,3-Dihydroxycinnamate + H2O + NAD+ (R06787, EC 1.14.13.127). Catalysed by 3-(3-hydroxy-phenyl)propionate hydroxylase: KY5_5906c.
  3,4-Dihydroxyphenylacetate => 2-Hydroxy-5-carboxymethylmuconate semialdehyde. 3,4-Dihydroxyphenylacetate + Oxygen <=> 2-Hydroxy-5-carboxymethylmuconate semialdehyde (R03303, EC 1.13.11.15). Catalysed by 3,4-dihydroxyphenylacetate 2,3-dioxygenase: KY5_2589c.
  5-Carboxymethyl-2-hydroxymuconate <=> 5-Carboxy-2-oxohept-3-enedioate (R04379, EC 5.3.3.10). Catalysed by 5-carboxymethyl-2-hydroxymuconate isomerase: KY5_2881c.
  2-Oxo-2,3-dihydrofuran-5-acetate => 3-Oxoadipate. 2-Oxo-2,3-dihydrofuran-5-acetate + H2O <=> 3-Oxoadipate (R02991, EC 3.1.1.24). Catalysed by 3-oxoadipate enol-lactonase: KY5_7104; 3-oxoadipate enol-lactonase / 4-carboxymuconolactone decarboxylase: KY5_6653, KY5_7039c.
  3,4-Dihydroxybenzoate => 3-Carboxy-cis,cis-muconate. 3,4-Dihydroxybenzoate + Oxygen <=> 3-Carboxy-cis,cis-muconate (R01631, EC 1.13.11.3). Catalysed by protocatechuate 3,4-dioxygenase, alpha subunit: KY5_7041c; protocatechuate 3,4-dioxygenase, beta subunit: KY5_7042c.
  3-Carboxy-cis,cis-muconate => 2-Carboxy-2,5-dihydro-5-oxofuran-2-acetate. 2-Carboxy-2,5-dihydro-5-oxofuran-2-acetate <=> 3-Carboxy-cis,cis-muconate (R03307, EC 5.5.1.2). Catalysed by 3-carboxy-cis,cis-muconate cycloisomerase: KY5_7040c.
  2-Carboxy-2,5-dihydro-5-oxofuran-2-acetate => 2-Oxo-2,3-dihydrofuran-5-acetate. 2-Carboxy-2,5-dihydro-5-oxofuran-2-acetate <=> 2-Oxo-2,3-dihydrofuran-5-acetate + CO2 (R03470, EC 4.1.1.44). Catalysed by 3-oxoadipate enol-lactonase / 4-carboxymuconolactone decarboxylase: KY5_6653, KY5_7039c.
  4-Hydroxybenzoate => 3,4-Dihydroxybenzoate. 4-Hydroxybenzoate + Oxygen + NADPH + H+ <=> 3,4-Dihydroxybenzoate + NADP+ + H2O (R01298, EC 1.14.13.2). Catalysed by p-hydroxybenzoate 3-monooxygenase: KY5_3283c.
  2,3-Dihydroxytoluene => 2-Hydroxy-6-keto-2,4-heptadienoate. 2,3-Dihydroxytoluene + Oxygen <=> 2-Hydroxy-6-keto-2,4-heptadienoate (R04089, EC 1.13.11.2). Catalysed by catechol 2,3-dioxygenase: KY5_7348c.
  Phenol => 4-Hydroxybenzoate. 4-Hydroxybenzoate <=> Phenol + CO2 (R01238, EC 4.1.1.61). Catalysed by flavin prenyltransferase: KY5_4602.
  epsilon-Caprolactone => 6-Hydroxyhexanoic acid. epsilon-Caprolactone + H2O <=> 6-Hydroxyhexanoic acid (R03751, EC 3.1.1.17). Catalysed by gluconolactonase: KY5_7883c.
  Adipate semialdehyde => Adipate. Adipate semialdehyde + NADP+ + H2O <=> Adipate + NADPH + H+ (R05099, EC 1.2.1.4). Catalysed by NADP-dependent aldehyde dehydrogenase: KY5_1790c.
  3-Vinylcatechol => 2-Hydroxy-6-oxoocta-2,4,7-trienoate. 3-Vinylcatechol + Oxygen <=> 2-Hydroxy-6-oxoocta-2,4,7-trienoate (R05404, EC 1.13.11.2). Catalysed by catechol 2,3-dioxygenase: KY5_7348c.
  3-(3-Hydroxyphenyl)propanoic acid => 3-(2,3-Dihydroxyphenyl)propanoate. 3-(3-Hydroxyphenyl)propanoic acid + Oxygen + NADH + H+ <=> 3-(2,3-Dihydroxyphenyl)propanoate + H2O + NAD+ (R06786, EC 1.14.13.127). Catalysed by 3-(3-hydroxy-phenyl)propionate hydroxylase: KY5_5906c.
  Phenylpropanoate => cis-3-(Carboxy-ethyl)-3,5-cyclo-hexadiene-1,2-diol. Phenylpropanoate + Oxygen + NADH + H+ <=> cis-3-(Carboxy-ethyl)-3,5-cyclo-hexadiene-1,2-diol + NAD+ (R06782, EC 1.14.12.19). Catalysed by 3-phenylpropionate/trans-cinnamate dioxygenase ferredoxin reductase component: KY5_2089c, KY5_2526c, KY5_2586c, KY5_7632c; 3-phenylpropionate/trans-cinnamate dioxygenase ferredoxin component: KY5_1137c, KY5_1844c, KY5_2348c.
  1-Hydroxymethylnaphthalene => 1-Naphthaldehyde. 1-Hydroxymethylnaphthalene + NAD+ <=> 1-Naphthaldehyde + NADH + H+ (R06917, EC 1.1.1.1). Catalysed by S-(hydroxymethyl)glutathione dehydrogenase / alcohol dehydrogenase: KY5_1574c, KY5_2365c; acetaldehyde dehydrogenase / alcohol dehydrogenase: KY5_1622c; alcohol dehydrogenase, propanol-preferring: KY5_0916c.
  (2-Naphthyl)methanol => 2-Naphthaldehyde. (2-Naphthyl)methanol + NAD+ <=> 2-Naphthaldehyde + NADH + H+ (R06927, EC 1.1.1.1). Catalysed by S-(hydroxymethyl)glutathione dehydrogenase / alcohol dehydrogenase: KY5_1574c, KY5_2365c; acetaldehyde dehydrogenase / alcohol dehydrogenase: KY5_1622c; alcohol dehydrogenase, propanol-preferring: KY5_0916c.
